One subsystem of NT5007 (franciscozorrilla/melanie_screen_GEMs), a genome-scale metabolic model of an organism or community that the file does not name: 10 reactions.
The model file names no subsystems; reactions are grouped by the subsystem or pathway that their identifiers have in BiGG, VMH, KEGG or MetaCyc, so a group may be only a fragment of its pathway.

reaction | equation | compartment | EC | gene rule | PMID
3 Hydroxyacyl ACPCoA Transacylase | (R)-3-Hydroxydecanoyl-[acyl-carrier protein] + Coenzyme A <=> Acyl carrier protein + (R)-Hydroxydecanoyl-CoA | cytosol | - | - | -
3 Hydroxyacyl ACPCoA Transacylase | (R)-3-Hydroxydodecanoyl-[acyl-carrier protein] + Coenzyme A <=> Acyl carrier protein + (R)-3-Hydroxydodecanoyl-CoA | cytosol | - | - | -
3 Hydroxyacyl ACPCoA Transacylase | (R)-3-Hydroxytetradecanoyl-[acyl-carrier protein] + Coenzyme A <=> Acyl carrier protein + (R)-3-hydroxytetradecanoyl-coa | cytosol | - | - | -
3 Hydroxyacyl ACPCoA Transacylase | (R)-3-Hydroxyhexanoyl-[acyl-carrier protein] + Coenzyme A <=> Acyl carrier protein + (R)-Hydroxyhexanoyl-CoA | cytosol | - | - | -
3 Hydroxyacyl ACPCoA Transacylase | (R)-3-Hydroxyoctanoyl-[acyl-carrier protein] + Coenzyme A <=> Acyl carrier protein + (R)-Hydroxyoctanoyl-CoA | cytosol | - | - | -
3R  3 Hydroxyacyl CoANADP oxidoreductase | 3-Oxooctanoyl-CoA + H+ + Nicotinamide adenine dinucleotide phosphate - reduced <=> Nicotinamide adenine dinucleotide phosphate + (R)-Hydroxyoctanoyl-CoA | cytosol | 1.1.1.36 | - | -
3R  3 Hydroxyacyl CoANADP oxidoreductase | 3-Oxohexanoyl-CoA + H+ + Nicotinamide adenine dinucleotide phosphate - reduced <=> Nicotinamide adenine dinucleotide phosphate + (R)-Hydroxyhexanoyl-CoA | cytosol | 1.1.1.36 | - | -
3R  3 Hydroxyacyl CoANADP oxidoreductase | 3-Oxotetradecanoyl-CoA + H+ + Nicotinamide adenine dinucleotide phosphate - reduced <=> Nicotinamide adenine dinucleotide phosphate + (R)-3-hydroxytetradecanoyl-coa | cytosol | 1.1.1.36 | - | -
R  Hydroxyacyl CoANADP oxidoreductase | 3-Oxododecanoyl-CoA + H+ + Nicotinamide adenine dinucleotide phosphate - reduced <=> Nicotinamide adenine dinucleotide phosphate + (R)-3-Hydroxydodecanoyl-CoA | cytosol | - | - | -
3R  3 Hydroxyacyl CoANADP oxidoreductase | 3-Oxodecanoyl-CoA + H+ + Nicotinamide adenine dinucleotide phosphate - reduced <=> Nicotinamide adenine dinucleotide phosphate + (R)-Hydroxydecanoyl-CoA | cytosol | 1.1.1.36 | - | -

Subsystem: PHAs Metabolism